One subsystem of Generic genome-scale metabolic model of Homo sapiens (QuantitativeBiology/ai-hackathon-humangem), a genome-scale metabolic model of Homo sapiens: 36 reactions and 22 genes.

1. cytochrome P450 (pregnenolone), EC 1.14.14.19
   H+ + NADPH + O2 + pregnenolone → 17alpha-hydroxypregnenolone + H2O + NADP+  (endoplasmic reticulum)
   Genes: CYP17A1

2. cytochrome P450 (17alpha-hydroxypregnenolone), EC 1.14.99.-
   17alpha-hydroxypregnenolone + NADPH + O2 ⇌ acetate + dehydroepiandrosterone + H2O + NADP+  (endoplasmic reticulum)
   Genes: CYP17A1
   Evidence: PMID 7578007, 10049998, 7578007, 10049998

3. dehydroepiandrosterone:NAD+ oxidoreductase, EC 1.1.1.145
   dehydroepiandrosterone + NAD+ → 5-androstene-3,17-dione + H+ + NADH  (endoplasmic reticulum)
   Genes: HSD3B1 or HSD3B2

4. steroid Delta-isomerase (5-androstene-3,17-dione), EC 5.3.3.1
   5-androstene-3,17-dione + H+ + NAD+ → 4-androstene-3,17-dione + NADH  (endoplasmic reticulum)
   Genes: HSD3B1 or HSD3B2
   Evidence: PMID 2243100, 9536209

5. testosterone:NADP+ 17-oxidoreductase, EC 1.1.1.62, 1.1.1.64
   4-androstene-3,17-dione + H+ + NADPH → NADP+ + testosterone  (endoplasmic reticulum)
   Genes: HSD17B6 or HSD17B1 or HSD17B3 or HSD17B7 or HSD17B12 or AKR1C3 or HSD17B11
   Evidence: PMID 10049998

6. dihydrotestosterone:NADP+ delta4-oxidoreductase, EC 1.3.1.22
   H+ + NADPH + testosterone → 5-alpha-dihydrotestosterone + NADP+  (endoplasmic reticulum)
   Genes: SRD5A3 or SRD5A1 or SRD5A2
   Evidence: PMID 2339109, 1944596, 9208814, 17986282, 9536209

7. 3beta-hydroxy-Delta(5)-steroid dehydrogenase (5-alpha-dihydrotestosterone), EC 1.1.1.145
   5-alpha-dihydrotestosterone + NADH ⇌ androstenediol + H+ + NAD+  (endoplasmic reticulum)
   Genes: HSD3B1 or HSD3B2
   Evidence: PMID 11134149, 10487690

8. Steryl-Sulfatase, EC 3.1.6.2
   5-alpha-dihydrotestosterone + H+ + sulfate ⇌ 5alpha-dihydrotestosterone-sulfate + H2O  (endoplasmic reticulum)
   Genes: STS
   Evidence: PMID 11886493

9. 5alpha-androstane-3,17-dione:NADP+ delta4-oxidoreductase, EC 1.3.1.22
   4-androstene-3,17-dione + H+ + NADPH ⇌ 5alpha-androstane-3,17-dione + NADP+  (endoplasmic reticulum)
   Genes: SRD5A3 or SRD5A1 or SRD5A2

10. Androsterone:NAD+ oxidoreductase, EC 1.1.1.209, 1.1.1.213, 1.1.1.50
   5alpha-androstane-3,17-dione + H+ + NADH → androsterone + NAD+  (endoplasmic reticulum)
   Genes: AKR1C2 or AKR1C1 or AKR1C3 or AKR1C4

11. Steryl-Sulfatase, EC 3.1.6.2
   androsterone + H+ + sulfate ⇌ androsterone sulfate + H2O  (endoplasmic reticulum)
   Genes: STS
   Evidence: PMID 2969800

12. Androsterone:NADP+ oxidoreductase, EC 1.1.1.209, 1.1.1.213, 1.1.1.50
   5alpha-androstane-3,17-dione + H+ + NADPH → androsterone + NADP+  (endoplasmic reticulum)
   Genes: AKR1C2 or AKR1C1 or AKR1C3 or AKR1C4

13. steroid sulfatase (androsterone sulfate), EC 3.1.6.2
   androsterone sulfate + H2O ⇌ androsterone + H+ + sulfate  (cytosol)
   Genes: STS
   Evidence: PMID 2969800

14. steroid sulfatase (5-alpha-dihydrotestosterone), EC 3.1.6.2
   5-alpha-dihydrotestosterone + H+ + sulfate ⇌ 5alpha-dihydrotestosterone-sulfate + H2O  (cytosol)
   Genes: STS
   Evidence: PMID 11886493

15. 3Beta-Hydroxy-Delta5-Steroid Dehydrogenase, EC 1.1.1.145
   androstenediol + H+ + NAD+ ⇌ 5-alpha-dihydrotestosterone + NADH  (mitochondria)
   Genes: HSD3B1 or HSD3B2
   Evidence: PMID 10487690, 11134149

16. Steryl-Sulfatase, EC 3.1.6.2
   5-alpha-dihydrotestosterone + H+ + sulfate ⇌ 5alpha-dihydrotestosterone-sulfate + H2O  (lysosome)
   Genes: STS
   Evidence: PMID 11886493

17. Steryl-Sulfatase, EC 3.1.6.2
   androsterone + H+ + sulfate ⇌ androsterone sulfate + H2O  (lysosome)
   Genes: STS
   Evidence: PMID 2969800

18. cytochrome P450 (pregnenolone), EC 1.14.14.19
   H+ + NADPH + O2 + pregnenolone → 17alpha-hydroxypregnenolone + H2O + NADP+  (cytosol)
   Genes: CYP17A1
   Evidence: PMID 10406467

19. cytochrome P450 (17alpha-hydroxypregnenolone), EC 1.14.14.32
   17alpha-hydroxypregnenolone + 2 H+ + 2 NADPH + O2 → acetaldehyde + dehydroepiandrosterone + 2 H2O + 2 NADP+  (cytosol)
   Genes: CYP17A1
   Evidence: PMID 10406467, 9536209

20. dehydroepiandrosterone:NAD+ oxidoreductase, EC 1.1.1.145
   dehydroepiandrosterone + NAD+ → 5-androstene-3,17-dione + H+ + NADH  (cytosol)
   Genes: HSD3B1 or HSD3B2

21. steroid Delta-isomerase (5-androstene-3,17-dione), EC 5.3.3.1
   5-androstene-3,17-dione + H+ + NAD+ → 4-androstene-3,17-dione + NADH  (cytosol)
   Genes: HSD3B1 or HSD3B2
   Evidence: PMID 2243100, 9536209

22. testosterone:NADP+ 17-oxidoreductase, EC 1.1.1.62, 1.1.1.64
   4-androstene-3,17-dione + H+ + NADPH → NADP+ + testosterone  (cytosol)
   Genes: HSD17B6 or HSD17B2 or HSD17B1 or HSD17B3 or HSD17B7 or AKR1C3 or HSD17B11 or HSD17B8
   Evidence: PMID 2197970, 8547185, 8075637, 9536209, 10049998

23. dihydrotestosterone:NADP+ delta4-oxidoreductase, EC 1.3.1.22
   H+ + NADPH + testosterone → 5-alpha-dihydrotestosterone + NADP+  (cytosol)
   Genes: SRD5A3 or SRD5A1 or SRD5A2
   Evidence: PMID 2339109, 1944596, 9208814, 17986282, 9536209

24. 3beta-Hydroxysteroid:NADP+ oxidoreductase, EC 1.1.1.50
   5-alpha-dihydrotestosterone + H+ + NADPH ⇌ 5alpha-androstane-3alpha,17beta-diol + NADP+  (cytosol)
   Genes: AKR1C4
   Evidence: PMID 11134149, 10487690

25. 3beta-hydroxy-Delta(5)-steroid dehydrogenase (5-alpha-dihydrotestosterone), EC 1.1.1.145
   5-alpha-dihydrotestosterone + NADH ⇌ androstenediol + H+ + NAD+  (cytosol)
   Genes: HSD3B1 or HSD3B2
   Evidence: PMID 11134149, 10487690

26. 5alpha-androstane-3,17-dione:NADP+ delta4-oxidoreductase, EC 1.3.1.3, 1.3.99.6
   4-androstene-3,17-dione + H+ + NADPH ⇌ 5alpha-androstane-3,17-dione + NADP+  (cytosol)
   Genes: AKR1D1

27. Androsterone:NAD+ oxidoreductase, EC 1.1.1.209, 1.1.1.213, 1.1.1.50
   5alpha-androstane-3,17-dione + H+ + NADH → androsterone + NAD+  (cytosol)
   Genes: AKR1C2 or AKR1C1 or AKR1C3 or AKR1C4

28. Androsterone:NADP+ oxidoreductase, EC 1.1.1.209, 1.1.1.213, 1.1.1.50
   5alpha-androstane-3,17-dione + H+ + NADPH → androsterone + NADP+  (cytosol)
   Genes: AKR1C2 or AKR1C1 or AKR1C3 or AKR1C4

29. 3'-phosphoadenylylsulfate:alcohol sulfotransferase, EC 2.8.2.4
   dehydroepiandrosterone + PAPS → dehydroepiandrosterone sulfate + H+ + PAP  (cytosol)
   Genes: SULT1E1
   Evidence: PMID 7589785, 10049998

30. cytochrome P450 (17alpha-hydroxypregnenolone), EC 1.14.99.-
   17alpha-hydroxypregnenolone + NADPH + O2 → acetate + dehydroepiandrosterone + H2O + NADP+  (cytosol)
   Genes: CYP17A1
   Evidence: PMID 7578007, 10049998, 7578007, 10049998

31. sulfotransferase (17alpha-hydroxypregnenolone), EC 2.8.2.2
   17alpha-hydroxypregnenolone + PAPS → 17alpha-hydroxypregnenolone sulfate + H+ + PAP  (cytosol)
   Genes: SULT2B1
   Evidence: PMID 1606923, 10049998

32. steroid sulfatase (17alpha-hydroxypregnenolone sulfate), EC 3.1.6.2
   17alpha-hydroxypregnenolone sulfate + H2O → 17alpha-hydroxypregnenolone + H+ + sulfate  (cytosol)
   Genes: STS
   Evidence: PMID 1606923, 10049998

33. 17alpha-Hydroxypregnenolone:NAD+ 3-oxidoreductase, EC 1.1.1.145
   17alpha-hydroxypregnenolone + NAD+ → H+ + NADH + pregn-5-ene-3,20-dione-17-ol  (cytosol)
   Genes: HSD3B1 or HSD3B2
   Evidence: PMID 2243100, 2770297, 1944309, 12832414

34. steroid Delta-isomerase (pregn-5-ene-3,20-dione-17-ol), EC 5.3.3.1
   pregn-5-ene-3,20-dione-17-ol → 17alpha-hydroxyprogesterone  (cytosol)
   Genes: HSD3B1 or HSD3B2
   Evidence: PMID 2243100

35. 3'-phosphoadenylyl-sulfate:pregnenolone sulfotransferase, EC 2.8.2.2
   PAPS + pregnenolone → H+ + PAP + pregnenolone sulfate  (cytosol)
   Genes: SULT2B1

36. Pregnenolone-sulfate sulfohydrolase, EC 3.1.6.2
   H2O + pregnenolone sulfate → H+ + pregnenolone + sulfate  (cytosol)
   Genes: STS
   Evidence: PMID 10049998, 1606923

Genes: CYP17A1, SULT2B1, STS, HSD3B1, HSD3B2, SULT1E1, HSD17B6, HSD17B2, HSD17B1, HSD17B3, HSD17B7, AKR1C3, HSD17B11, HSD17B8, HSD17B12, SRD5A3, SRD5A1, SRD5A2, AKR1C4, AKR1D1, AKR1C2, AKR1C1

Subsystem: Androgen metabolism